One subsystem of Path2Models BMID000000142233, a genome-scale metabolic model of Escherichia coli O150:H5 (strain SE15): 5 reactions and 5 genes.
The model assigns no subsystems; reactions are grouped by the KEGG pathway of their KEGG reaction, so a group may be only a fragment of its pathway. Arrows are two-way because the pipeline did not curate directions.

- 2-oxoglutarate + L-phenylalanine <-> keto-phenylpyruvate + L-glutamate in the intracellular. L-Phenylalanine:2-oxoglutarate aminotransferase (EC 2.6.1.1, 2.6.1.24, 2.6.1.42, 2.6.1.5, 2.6.1.57, 2.6.1.58, 2.6.1.60, 2.6.1.7, 2.6.1.9), encoded by ECSF_3915 or ECSF_1911 or MetaCyc_GIA0_873_MONOMER.
- pyruvate + L-phenylalanine <-> keto-phenylpyruvate + L-alanine zwitterion in the intracellular. L-phenylalanine:pyruvate aminotransferase (EC 2.6.1.58), encoded by ECSF_1911 or ECSF_3915.
- H(+) + L-lysinium(1+) <-> CO(2) + cadaverine in the intracellular. L-lysine carboxy-lyase (cadaverine-forming) (EC 4.1.1.18), encoded by MetaCyc_GIA0_201_MONOMER or MetaCyc_GIA0_4118_MONOMER.
- H2O + L-lysinium(1+) + NAD(+) <-> H(+) + NADH(2-) + NH4(+) + allysine zwitterion in the intracellular. L-Lysine:NAD+ 6-oxidoreductase (deaminating) (EC 1.4.1.18), no gene assigned.
- H(+) + H2O + L-1-piperideine-6-carboxylate <-> allysine zwitterion in the intracellular. (S)-2-Amino-6-oxohexanoate hydro-lyase (spontaneous) (EC 1.4.1.18), no gene assigned.

Subsystem: Tropane, piperidine and pyridine alkaloid biosynthesis